Pichia pastoris (edkerk/PichiaPastoris-GEM): Pyrimidine metabolism
Organism: Komagataella pastoris
44 reactions and 63 genes.

1. (S)-Dihydroorotate:oxygen oxidoreductase (r212)
   Oxygen_O2 + (S)-Dihydroorotate_C5H6N2O4 <-> H2O2_H2O2 + Orotate_C5H4N2O4  (mitochondrion)
   Genes: PAS_chr2-2_0021

2. NADPH:oxidized-thioredoxin oxidoreductase (r281)
   NADP+_C21H29N7O17P3 + Thioredoxin_C10H14N4O4S2R4 <-> H+_H + NADPH_C21H30N7O17P3 + Thioredoxin disulfide_C10H12N4O4S2R4  (cytosol)
   Genes: PAS_chr2-2_0480

3. ATP:dCMP phosphotransferase (r605)
   ATP_C10H16N5O13P3 + dCMP_C9H14N3O7P <-> ADP_C10H15N5O10P2 + dCDP_C9H15N3O10P2  (cytosol)
   Genes: PAS_chr2-1_0543

4. ATP:CMP phosphotransferase (r604)
   ATP_C10H16N5O13P3 + CMP_C9H14N3O8P <-> ADP_C10H15N5O10P2 + CDP_C9H15N3O11P2  (cytosol)
   Genes: PAS_chr2-1_0543

5. ATP:UMP phosphotransferase (r609)
   ATP_C10H16N5O13P3 + UMP_C9H13N2O9P <-> ADP_C10H15N5O10P2 + UDP_C9H14N2O12P2  (cytosol)
   Genes: PAS_chr2-1_0543

6. 2'-Deoxyuridine 5'-diphosphate:oxidized-thioredoxin (r142)
   UDP_C9H14N2O12P2 + Thioredoxin_C10H14N4O4S2R4 -> H2O_H2O + Thioredoxin disulfide_C10H12N4O4S2R4 + dUDP_C9H14N2O11P2  (cytosol)
   Genes: PAS_chr1-1_0282 and PAS_chr4_0197

7. ATP:dUDP phosphotransferase (r618)
   ATP_C10H16N5O13P3 + dUDP_C9H14N2O11P2 -> ADP_C10H15N5O10P2 + dUTP_C9H15N2O14P3  (cytosol)
   Genes: PAS_chr2-2_0059

8. ATP:UDP phosphotransferase (r614)
   ATP_C10H16N5O13P3 + UDP_C9H14N2O12P2 <-> ADP_C10H15N5O10P2 + UTP_C9H15N2O15P3  (cytosol)
   Genes: PAS_chr2-2_0059

9. Uridine triphosphate pyrophosphohydrolase (r829)
   H2O_H2O + UTP_C9H15N2O15P3 -> Diphosphate_P2H4O7 + UMP_C9H13N2O9P  (cytosol)
   Genes: PAS_chr3_1255

10. Orotidine-5'-phosphate:diphosphate (r475)
   Diphosphate_P2H4O7 + Orotidine 5'-phosphate_C10H13N2O11P <-> 5-Phospho-alpha-D-ribose 1-diphosphate_C5H13O14P3 + Orotate_C5H4N2O4  (cytosol)
   Genes: PAS_chr3_1197

11. UMP:diphosphate phospho-alpha-D-ribosyltransferase (r485)
   5-Phospho-alpha-D-ribose 1-diphosphate_C5H13O14P3 + Uracil_C4H4N2O2 <-> Diphosphate_P2H4O7 + UMP_C9H13N2O9P  (cytosol)
   Genes: PAS_chr1-1_0262

12. CTP:RNA cytidylyltransferase (DNA-directed); (r644)
   Diphosphate_P2H4O7 + RNA_C10H18O13P2R2(C5H8O6PR)n -> CTP_C9H16N3O14P3  (cytosol)
   Genes: (PAS_chr3_0942 and PAS_chr1-1_0259 and PAS_chr3_0568 and PAS_chr3_0651 and PAS_chr3_0574 and PAS_chr2-2_0431 and PAS_chr2-2_0387 and PAS_chr2-1_0125 and PAS_chr2-1_0554 and PAS_chr4_0826 and PAS_chr1-4_0324 and PAS_chr4_0925 and PAS_chr4_0697 and PAS_chr4_0302 and PAS_chr4_0239 and PAS_chr4_0735) or (PAS_chr1-4_0359) or (PAS_chr2-1_0223) or (PAS_chr2-2_0309) or (PAS_chr2-2_0104) or (PAS_chr3_0157) or (PAS_chr3_0244) or (PAS_chr3_0707) or (PAS_chr4_0344) or (PAS_chr4_0906)

13. ATP:CDP phosphotransferase (r615)
   ATP_C10H16N5O13P3 + CDP_C9H15N3O11P2 <-> ADP_C10H15N5O10P2 + CTP_C9H16N3O14P3  (cytosol)
   Genes: PAS_chr2-2_0059

14. ATP:dTDP phosphotransferase (r616)
   ATP_C10H16N5O13P3 + dTDP_C10H16N2O11P2 <-> ADP_C10H15N5O10P2 + dTTP_C10H17N2O14P3  (cytosol)
   Genes: PAS_chr2-2_0059

15. ATP:dCDP phosphotransferase (r617)
   ATP_C10H16N5O13P3 + dCDP_C9H15N3O10P2 <-> ADP_C10H15N5O10P2 + dCTP_C9H16N3O13P3  (cytosol)
   Genes: PAS_chr2-2_0059

16. ATP:dTMP phosphotransferase (r622)
   ATP_C10H16N5O13P3 + dTMP_C10H15N2O8P <-> ADP_C10H15N5O10P2 + dTDP_C10H16N2O11P2  (cytosol)
   Genes: PAS_chr3_0262

17. UTP:RNA uridylyltransferase (r646)
   Diphosphate_P2H4O7 + RNA_C10H18O13P2R2(C5H8O6PR)n -> UTP_C9H15N2O15P3  (cytosol)
   Genes: (PAS_chr3_0942 and PAS_chr1-1_0259 and PAS_chr3_0568 and PAS_chr3_0651 and PAS_chr3_0574 and PAS_chr2-2_0431 and PAS_chr2-2_0387 and PAS_chr2-1_0125 and PAS_chr2-1_0554 and PAS_chr4_0826 and PAS_chr1-4_0324 and PAS_chr4_0925 and PAS_chr4_0697 and PAS_chr4_0302 and PAS_chr4_0239 and PAS_chr4_0735) or (PAS_chr1-4_0359) or (PAS_chr2-1_0223) or (PAS_chr2-2_0434) or (PAS_chr2-2_0309) or (PAS_chr2-2_0104) or (PAS_chr3_0157) or (PAS_chr3_0244) or (PAS_chr3_0707) or (PAS_chr4_0344) or (PAS_chr4_0906)

18. UTP:ammonia ligase (ADP-forming) (r1062)
   ATP_C10H16N5O13P3 + UTP_C9H15N2O15P3 + NH3_NH3 -> ADP_C10H15N5O10P2 + Orthophosphate_H3PO4 + CTP_C9H16N3O14P3  (cytosol)
   Genes: PAS_chr4_0994

19. deoxyuridine:orthophosphate 2-deoxy-D-ribosyltransferase; (r474)
   Orthophosphate_H3PO4 + Deoxyuridine_C9H12N2O5 <-> 2-Deoxy-D-ribose 1-phosphate_C5H11O7P + Uracil_C4H4N2O2  (cytosol)
   Genes: PAS_chr1-1_0132

20. Deoxycytidine triphosphate:DNA deoxynucleotidyltransferase (r653)
   Diphosphate_P2H4O7 + DNA_C10H17O8PR2(C5H8O5PR)n -> dCTP_C9H16N3O13P3  (cytosol)
   Genes: (PAS_chr3_0765 and PAS_chr3_0703 and PAS_chr2-1_0868 and PAS_chr2-1_0163 and PAS_chr2-1_0100 and PAS_chr2-1_0697 and PAS_chr2-2_0349 and PAS_chr1-4_0703 and PAS_chr4_0229 and PAS_chr1-3_0083) or (PAS_chr2-1_0395) or (PAS_chr2-1_0500) or (PAS_chr4_0323)

21. deoxythymidine triphosphate:DNA deoxynucleotidyltransferase (r655)
   Diphosphate_P2H4O7 + DNA_C10H17O8PR2(C5H8O5PR)n -> dTTP_C10H17N2O14P3  (cytosol)
   Genes: (PAS_chr3_0765 and PAS_chr3_0703 and PAS_chr2-1_0868 and PAS_chr2-1_0163 and PAS_chr2-1_0100 and PAS_chr2-1_0697 and PAS_chr2-2_0349 and PAS_chr1-4_0703 and PAS_chr4_0229 and PAS_chr1-3_0083) or (PAS_chr2-1_0395) or (PAS_chr2-1_0500) or (PAS_chr4_0323)

22. dUTP nucleotidohydrolase (r830)
   H2O_H2O + dUTP_C9H15N2O14P3 -> Diphosphate_P2H4O7 + dUMP_C9H13N2O8P  (cytosol)
   Genes: (PAS_chr3_1255) or (PAS_chr2-1_0478)

23. 5,10-Methylenetetrahydrofolate:dUMP C-methyltransferase (r300)
   5,10-Methylenetetrahydrofolate_C20H23N7O6 + dUMP_C9H13N2O8P -> Dihydrofolate_C19H21N7O6 + dTMP_C10H15N2O8P  (cytosol)
   Genes: PAS_chr3_0996

24. ATP:dUMP phosphotransferase (r610)
   ATP_C10H16N5O13P3 + dUMP_C9H13N2O8P -> ADP_C10H15N5O10P2 + dUDP_C9H14N2O11P2  (cytosol)
   Genes: PAS_chr3_0262

25. 2'-Deoxyuridine 5'-monophosphate phosphohydrolase (r728)
   H2O_H2O + dUMP_C9H13N2O8P -> Orthophosphate_H3PO4 + Deoxyuridine_C9H12N2O5  (cytosol)

26. Cytidine-5'-monophosphate phosphohydrolase (r727)
   H2O_H2O + CMP_C9H14N3O8P -> Orthophosphate_H3PO4 + Cytidine_C9H13N3O5  (cytosol)

27. ATP:cytidine 5'-phosphotransferase (r577)
   ATP_C10H16N5O13P3 + Cytidine_C9H13N3O5 -> ADP_C10H15N5O10P2 + CMP_C9H14N3O8P  (cytosol)
   Genes: PAS_chr2-1_0770

28. GTP:cytidine 5'-phosphotransferase (r578)
   GTP_C10H16N5O14P3 + Cytidine_C9H13N3O5 -> GDP_C10H15N5O11P2 + CMP_C9H14N3O8P  (cytosol)
   Genes: PAS_chr2-1_0770

29. Cytidine ribohydrolase (r773)
   H2O_H2O + Cytidine_C9H13N3O5 -> D-Ribose_C5H10O5 + Cytosine_C4H5N3O  (cytosol)

30. Cytosine aminohydrolase (r804)
   H2O_H2O + Cytosine_C4H5N3O -> NH3_NH3 + Uracil_C4H4N2O2  (cytosol)
   Genes: PAS_chr2-1_0047

31. Cytidine aminohydrolase (r815)
   H2O_H2O + Cytidine_C9H13N3O5 -> NH3_NH3 + Uridine_C9H12N2O6  (cytosol)
   Genes: PAS_chr3_0726

32. ATP:uridine 5'-phosphotransferase (r579)
   ATP_C10H16N5O13P3 + Uridine_C9H12N2O6 -> ADP_C10H15N5O10P2 + UMP_C9H13N2O9P  (cytosol)
   Genes: PAS_chr2-1_0770

33. GTP:uridine 5'-phosphotransferase (r580)
   GTP_C10H16N5O14P3 + Uridine_C9H12N2O6 -> GDP_C10H15N5O11P2 + UMP_C9H13N2O9P  (cytosol)
   Genes: PAS_chr2-1_0770

34. (S)-dihydroorotate amidohydrolase (r797)
   H2O_H2O + (S)-Dihydroorotate_C5H6N2O4 <-> N-Carbamoyl-L-aspartate_C5H8N2O5  (cytosol)
   Genes: PAS_chr2-1_0593

35. dCMP aminohydrolase (r805)
   H2O_H2O + dCMP_C9H14N3O7P -> NH3_NH3 + dUMP_C9H13N2O8P  (cytosol)
   Genes: PAS_chr1-1_0163

36. UDP-glucose glucophosphohydrolase (r836)
   H2O_H2O + UDP-glucose_C15H24N2O17P2 -> D-Glucose 1-phosphate_C6H13O9P + UMP_C9H13N2O9P  (cytosol)

37. hydrogen-carbonate:L-glutamine amido-ligase (ADP-forming, (r1074)
   2 ATP_C10H16N5O13P3 + H2O_H2O + CO2_CO2 + L-Glutamine_C5H10N2O3 -> 2 ADP_C10H15N5O10P2 + Orthophosphate_H3PO4 + L-Glutamate_C5H9NO4 + Carbamoyl phosphate_CH4NO5P  (cytosol)
   Genes: PAS_chr3_0799 and PAS_chr4_0138

38. carbamoyl-phosphate:L-aspartate carbamoyltransferase (r315)
   L-Aspartate_C4H7NO4 + Carbamoyl phosphate_CH4NO5P -> Orthophosphate_H3PO4 + N-Carbamoyl-L-aspartate_C5H8N2O5  (cytosol)
   Genes: PAS_chr2-2_0142

39. 2'-Deoxycytidine diphosphate:oxidized-thioredoxin 2'-oxidoreductase (r143)
   Thioredoxin_C10H14N4O4S2R4 + CDP_C9H15N3O11P2 -> H2O_H2O + Thioredoxin disulfide_C10H12N4O4S2R4 + dCDP_C9H15N3O10P2  (cytosol)
   Genes: PAS_chr1-1_0282 and PAS_chr4_0197

40. CTP:RNA cytidylyltransferase (DNA-directed); (r643)
   Diphosphate_P2H4O7 + RNA_C10H18O13P2R2(C5H8O6PR)n -> CTP_C9H16N3O14P3  (mitochondrion)
   Genes: (PAS_chr1-4_0022) or (PAS_chr1-4_0359) or (PAS_chr2-2_0309) or (PAS_chr2-2_0104) or (PAS_chr3_0157) or (PAS_chr3_0244) or (PAS_chr3_0707) or (PAS_chr4_0344) or (PAS_chr4_0906)

41. UTP:RNA uridylyltransferase (r645)
   Diphosphate_P2H4O7 + RNA_C10H18O13P2R2(C5H8O6PR)n -> UTP_C9H15N2O15P3  (mitochondrion)
   Genes: (PAS_chr1-4_0022) or (PAS_chr1-4_0359) or (PAS_chr2-2_0309) or (PAS_chr2-2_0104) or (PAS_chr3_0157) or (PAS_chr3_0244) or (PAS_chr3_0707) or (PAS_chr4_0344) or (PAS_chr4_0906)

42. Deoxycytidine triphosphate:DNA deoxynucleotidyltransferase (r654)
   Diphosphate_P2H4O7 + DNA_C10H17O8PR2(C5H8O5PR)n -> dCTP_C9H16N3O13P3  (mitochondrion)

43. deoxythymidine triphosphate:DNA deoxynucleotidyltransferase (r656)
   Diphosphate_P2H4O7 + DNA_C10H17O8PR2(C5H8O5PR)n -> dTTP_C10H17N2O14P3  (mitochondrion)

44. orotidine-5'-phosphate carboxy-lyase (UMP-forming) (r855)
   Orotidine 5'-phosphate_C10H13N2O11P -> CO2_CO2 + UMP_C9H13N2O9P  (cytosol)
   Genes: PAS_chr3_0381

Genes: PAS_chr1-1_0282, PAS_chr4_0197, PAS_chr2-2_0021, PAS_chr2-2_0480, PAS_chr3_0996, PAS_chr2-2_0142, PAS_chr1-1_0132, PAS_chr3_1197, PAS_chr1-1_0262, PAS_chr2-1_0770, PAS_chr2-1_0543, PAS_chr3_0262, PAS_chr2-2_0059, PAS_chr1-4_0022, PAS_chr1-4_0359, PAS_chr2-2_0309, PAS_chr2-2_0104, PAS_chr3_0157, PAS_chr3_0244, PAS_chr3_0707, PAS_chr4_0344, PAS_chr4_0906, PAS_chr3_0942, PAS_chr1-1_0259, PAS_chr3_0568, PAS_chr3_0651, PAS_chr3_0574, PAS_chr2-2_0431, PAS_chr2-2_0387, PAS_chr2-1_0125, PAS_chr2-1_0554, PAS_chr4_0826, PAS_chr1-4_0324, PAS_chr4_0925, PAS_chr4_0697, PAS_chr4_0302, PAS_chr4_0239, PAS_chr4_0735, PAS_chr2-1_0223, PAS_chr2-2_0434, PAS_chr3_0765, PAS_chr3_0703, PAS_chr2-1_0868, PAS_chr2-1_0163, PAS_chr2-1_0100, PAS_chr2-1_0697, PAS_chr2-2_0349, PAS_chr1-4_0703, PAS_chr4_0229, PAS_chr1-3_0083, PAS_chr2-1_0395, PAS_chr2-1_0500, PAS_chr4_0323, PAS_chr2-1_0593, PAS_chr2-1_0047, PAS_chr1-1_0163, PAS_chr3_0726, PAS_chr3_1255, PAS_chr2-1_0478, PAS_chr3_0381, PAS_chr4_0994, PAS_chr3_0799, PAS_chr4_0138